One subsystem of Lactobacillus ultunensis DSM 16047 (Tjmoutinho/Lactobacillus), a genome-scale metabolic model of Lactobacillus ultunensis DSM 16047: 7 reactions and 4 genes.
The model file names no subsystems; reactions are grouped by the subsystem or pathway that their identifiers have in BiGG, VMH, KEGG or MetaCyc, so a group may be only a fragment of its pathway.

- H2O + N-acetyl-LL-2,6-diaminopimelate ⇌ Acetate + LL-2,6-Diaminopimelate in the cytosol. N6-Acetyl-LL-2,6-diaminoheptanedioate amidohydrolase (EC 3.5.1.47), encoded by 525365_._8_._peg_._700.
- LL-2,6-Diaminopimelate ⇌ meso-2,6-Diaminopimelate in the cytosol. LL-2,6-Diaminoheptanedioate 2-epimerase (EC 5.1.1.7), encoded by 525365_._8_._peg_._704.
- H+ + meso-2,6-Diaminopimelate → CO2 + L-Lysine in the cytosol. meso-2,6-diaminoheptanedioate carboxy-lyase (L-lysine-forming) (EC 4.1.1.20), encoded by 525365_._8_._peg_._702.
- ATP + meso-2,6-Diaminopimelate + UDP-N-acetylmuramoyl-L-alanyl-D-glutamate → ADP + Phosphate + H+ + UDP-N-acetylmuramoyl-L-alanyl-D-gamma-glutamyl-meso-2-6-diaminopimelate in the cytosol. UDP-N-acetylmuramoyl-L-alanyl-D-glutamate:(L)-meso-2,6-diaminoheptanedioate gamma-ligase (ADP-forming) (EC 6.3.2.13), no gene assigned.
- ATP + Ala-Ala + UDP-N-acetylmuramoyl-L-alanyl-D-gamma-glutamyl-meso-2-6-diaminopimelate → ADP + Phosphate + H+ + UDP-N-acetylmuramoyl-L-alanyl-D-glutamyl-6-carboxy-L-lysyl-D-alanyl- D-alanine in the cytosol. UDP-N-acetylmuramoyl-L-alanyl-D-glutamyl-meso-2,6-diaminoheptanedioate:D-alanyl-D-alanine ligase(ADP-forming) (EC 6.3.2.10, 6.3.2.15), no gene assigned.
- L-2-Amino-6-oxopimelate → H2O + H+ + tetrahydrodipicolinate in the cytosol. rxn03012 (EC 3.5.99.-), no gene assigned.
- H2O + Acetyl-CoA + tetrahydrodipicolinate ⇌ CoA + L-2-Acetamido-6-oxopimelate in the cytosol. Acetyl-CoA:L-2,3,4,5-tetrahydrodipicolinate N2-acetyltransferase (EC 2.3.1.89), encoded by 525365_._8_._peg_._701.

Genes: 525365_._8_._peg_._701, 525365_._8_._peg_._704, 525365_._8_._peg_._700, 525365_._8_._peg_._702

Subsystem: Lysine biosynthesis